One subsystem of AGORA2 Clostridioides difficile QCD 76w55, a genome-scale metabolic model of Clostridioides difficile QCD 76w55, version 2.01: 6 reactions and 12 genes.

reaction | equation | compartment | EC | gene rule | PMID
UDP-apiose:apigenin 7-O-beta-D-glucoside 2-O-beta-D-apiofuranosyltransferase | Apigenin 7-O-beta-D-glucoside + UDP-apiose <=> Apigenin 7-O-[beta-D-apiosyl-(1->2)-beta-D-glucoside] + H+ + UDP | cytosol | - | UAA_RS0216075 | -
a-galactosidase (stachyose) | H2O + Stachyose <=> D-Galactose + Raffinose | cytosol | 3.2.1.22 | - | -
raffinose hydrolyzing enzyme | H2O + Raffinose => D-Fructose + Melibiose | cytosol | 3.2.1.26 | UAA_RS0211205 | -
a-galactosidase (melibiose) | H2O + Melibiose => D-Galactose + D-glucose | cytosol | 3.2.1.22 | - | -
sucrose hydrolyzing enzyme | H2O + Sucrose => D-Fructose + D-glucose | cytosol | 3.2.1.26 | WP_009893662.1 or WP_009891407.1 or UAA_RS0217275 or UAA_RS0214855 or UAA_RS0216885 | -
Vicianin hydrolase | Benzaldehyde cyanohydrin + Vicianose <=> H2O + (R)-Vicianin | cytosol | - | UAA_RS0214560 or UAA_RS0217115 or UAA_RS0208380 or UAA_RS0206380 or KNZ77_RS04645 [WP_004454201.1] | -

Subsystem: Plant polysaccharide degradation